Biotin metabolism in an organism or community that the file does not name
Subsystem of FNEB6-bin-6_model_KBase_model (celawson87/reverseEcology), a genome-scale metabolic model of an organism or community that the file does not name. It holds 4 reactions and 4 genes.
The model file names no subsystems; reactions are grouped by the subsystem or pathway that their identifiers have in BiGG, VMH, KEGG or MetaCyc, so a group may be only a fragment of its pathway.

1. N6-D-Biotinyl-L-lysine amidohydrolase (rxn00795_c0), EC 3.5.1.12
   H2O + Biocytin <=> L-Lysine + BIOT  (cytosol_0)
   Genes: FNEB6-bin-6.genome.CDS.7572

2. 6 Carboxyhexanoyl CoA L alanine C carboxyhexanoyltransferase decarboxylating (rxn02297_c0), EC 2.3.1.47
   L-Alanine + H+ + Pimeloyl-CoA => CoA + CO2 + 8-Amino-7-oxononanoate  (cytosol_0)
   Genes: FNEB6-bin-6.genome.CDS.5514

3. S-Adenosyl-L-methionine:8-amino-7-oxononanoate aminotransferase (rxn02312_c0), EC 2.6.1.62
   S-Adenosyl-L-methionine + 8-Amino-7-oxononanoate <=> 7-8-Diaminononanoate + S-Adenosyl-4-methylthio-2-oxobutanoate  (cytosol_0)
   Genes: FNEB6-bin-6.genome.CDS.5516

4. 7,8-Diaminononanoate:carbon-dioxide cyclo-ligase (rxn02277_c0), EC 6.3.3.3
   ATP + CO2 + 7-8-Diaminononanoate => ADP + Phosphate + 3 H+ + Dethiobiotin  (cytosol_0)
   Genes: FNEB6-bin-6.genome.CDS.5515